One subsystem of SRR9275250.asm1 (Gibbons-Lab/2021_microbiome_course_data), a genome-scale metabolic model of an organism or community that the file does not name: 88 reactions and 57 genes.
The model file names no subsystems; reactions are grouped by the subsystem or pathway that their identifiers have in BiGG, VMH, KEGG or MetaCyc, so a group may be only a fragment of its pathway.

1. S-Propane-1,2-diol facilitated transport
   (S)-Propane-1,2-diol [extracellular space] <-> (S)-Propane-1,2-diol [cytosol]
   Genes: k141_18_43

2. Lacaldehyde reductase (S-propane-1,2-diol forming), EC 1.1.1.77
   H+ + L-Lactaldehyde + NADH <-> (S)-Propane-1,2-diol + NAD+  (cytosol)
   Genes: k141_28_18 or k141_28_94

3. 2-dehydro-3-deoxy-D-arabinonate Aldolase
   2-dehydro-3-deoxy-D-arabinonate <-> Glycolaldehyde + Pyruvate  (cytosol)
   Genes: k141_32_48

4. Arbutin 6-phosphate glucohydrolase, EC 3.2.1.86
   Arbutin 6-phosphate + H2O -> D-Glucose 6-phosphate + Hydroquinone  (cytosol)
   Genes: k141_17_89

5. Phosphoglucomutase, EC 5.4.2.2, 5.4.2.5, 5.4.2.8
   D-Glucose 1-phosphate <-> D-Glucose 6-phosphate  (cytosol)
   Genes: k141_17_14 or k141_28_153 or k141_32_54

6. N-acetylmuramate 6-phosphate hydrolase, EC 4.2.1.126
   N-acetylmuramate 6-phosphate + H2O -> N-Acetyl-D-glucosamine 6-phosphate + D-Lactate  (cytosol)

7. N-acetylglucosamine-6-phosphate deacetylase, EC 3.5.1.25
   N-Acetyl-D-glucosamine 6-phosphate + H2O -> Acetate + D-Glucosamine 6-phosphate  (cytosol)
   Genes: k141_30_55

8. Glucosamine-6-phosphate deaminase, EC 3.5.99.6
   D-Glucosamine 6-phosphate + H2O -> D-Fructose 6-phosphate + Ammonium  (cytosol)
   Genes: k141_30_54

9. D-fructose 6-phosphate phosphatase
   D-Fructose 6-phosphate + H2O -> D-Fructose + Phosphate  (cytosol)
   Genes: k141_17_93 or k141_20_12 or k141_3_76

10. Hexokinase (D-fructose:ATP), EC 2.7.1.1, 2.7.1.4
   ATP + D-Fructose -> ADP + D-Fructose 6-phosphate + H+  (cytosol)
   Genes: k141_20_32 or k141_28_67 or k141_30_50

11. Mannose-6-phosphate isomerase, EC 5.3.1.8
   D-Mannose 6-phosphate <-> D-Fructose 6-phosphate  (cytosol)
   Genes: k141_19_45 or k141_19_71

12. Sorbitol-6-phosphate dehydrogenase, EC 1.1.1.140
   NAD+ + D-Sorbitol 6-phosphate <-> D-Fructose 6-phosphate + H+ + NADH  (cytosol)

13. N-acetylmannosamine 6-phosphate epimerase, EC 5.1.3.9
   N-Acetyl-D-mannosamine 6-phosphate <-> N-Acetyl-D-glucosamine 6-phosphate  (cytosol)
   Genes: k141_26_86

14. N-Acetylneuraminate lyase, EC 4.1.3.3
   N-Acetylneuraminate -> N-Acetyl-D-mannosamine + Pyruvate  (cytosol)
   Genes: k141_32_48

15. N-acetyl-D-mannosamine kinase, EC 2.7.1.60
   N-Acetyl-D-mannosamine + ATP -> N-Acetyl-D-mannosamine 6-phosphate + ADP + H+  (cytosol)
   Genes: k141_20_31 or k141_28_67

16. Adenosine hydrolase, EC 3.2.2.1, 3.2.2.7, 3.2.2.8
   Adenosine + H2O -> Adenine + D-Ribose  (cytosol)
   Genes: k141_32_63

17. Alcohol dehydrogenase (methanol), EC 1.1.1.244
   Methanol + NAD+ <-> Formaldehyde + H+ + NADH  (cytosol)
   Genes: k141_28_94

18. Alcohol dehydrogenase (butanol), EC 1.1.1.-
   Butanol + NAD+ <-> Butanal + H+ + NADH  (cytosol)
   Genes: k141_28_206 or k141_28_94

19. Aldehyde dehydrogenase (butanal, NAD)
   Butanal + H2O + NAD+ -> Butyrate (n-C4:0) + 2 H+ + NADH  (cytosol)
   Genes: k141_28_18

20. Aldehyde dehydrogenase (phenylacetaldehyde, NAD), EC 1.2.1.39, 1.2.1.5
   H2O + NAD+ + Phenylacetaldehyde <-> 2 H+ + NADH + Phenylacetic acid  (cytosol)
   Genes: k141_28_18

21. L-ascorbate 6-phosphate lactonase, EC 3.1.1.-
   L-ascorbate-6-phosphate + H2O -> 3-keto-L-gulonate-6-phosphate + H+  (cytosol)

22. 3-keto-L-gulonate 6-phosphate decarboxylase, EC 4.1.1.85
   3-keto-L-gulonate-6-phosphate + H+ -> CO2 + L-Xylulose 5-phosphate  (cytosol)

23. L-xylulose 5-phosphate 3-epimerase, EC 5.-.-.-, 5.1.3.22
   L-Xylulose 5-phosphate -> L-Ribulose 5-phosphate  (cytosol)
   Genes: k141_26_62

24. L-ribulose-phosphate 4-epimerase, EC 5.1.3.4
   L-Ribulose 5-phosphate <-> D-Xylulose 5-phosphate  (cytosol)
   Genes: k141_26_63 or k141_7_22

25. 6-phospho-beta-glucosidase
   6-Phospho-beta-D-glucosyl-(1,4)-D-glucose + H2O -> D-Glucose 6-phosphate + D-Glucose  (cytosol)
   Genes: k141_17_89

26. Diacetylchitobiose-6-phosphate hydrolase
   Diacetylchitobiose-6-phosphate + H2O -> N-Acetyl-D-glucosamine 6-phosphate + N-Acetyl-D-glucosamine  (cytosol)

27. 2,5-diketo-D-gluconate reductase
   2,5-diketo-D-gluconate + H+ + NADPH -> 2-Dehydro-L-gulonate + NADP+  (cytosol)
   Genes: k141_26_78 or k141_30_6

28. 2-Dehydro-L-gulonate reductase to gluconate (NADH)
   2-Dehydro-L-gulonate + H+ + NADH -> D-Gluconate + NAD+  (cytosol)

29. Deoxyribokinase, EC 2.7.1.15
   ATP + Deoxyribose -> 2-Deoxy-D-ribose 5-phosphate + ADP + H+  (cytosol)

30. Deoxyribose-phosphate aldolase, EC 4.1.2.4
   2-Deoxy-D-ribose 5-phosphate -> Acetaldehyde + Glyceraldehyde 3-phosphate  (cytosol)

31. Aldehyde dehydrogenase (acetaldehyde, NAD), EC 1.2.1.3, 1.2.1.5
   Acetaldehyde + H2O + NAD+ -> Acetate + 2 H+ + NADH  (cytosol)
   Genes: k141_28_18

32. Aldehyde dehydrogenase (acetaldehyde, NADP), EC 1.2.1.-, 1.2.1.4, 1.2.1.5
   Acetaldehyde + H2O + NADP+ -> Acetate + 2 H+ + NADPH  (cytosol)
   Genes: k141_28_18

33. Glyceraldehyde-3-phosphate phosphatase
   Glyceraldehyde 3-phosphate + H2O -> D-Glyceraldehyde + Phosphate  (cytosol)
   Genes: k141_3_76

34. Alcohol dehydrogenase (glycerol), EC 1.1.1.21, 1.1.1.72
   D-Glyceraldehyde + H+ + NADH <-> Glycerol + NAD+  (cytosol)
   Genes: k141_10_22 or k141_28_206 or k141_28_94

35. D-fructose 1-phosphate phosphatase
   D-Fructose 1-phosphate + H2O -> D-Fructose + Phosphate  (cytosol)
   Genes: k141_17_93 or k141_20_12 or k141_3_76

36. L-fuculose 1-phosphate aldolase, EC 4.1.2.17
   L-Fuculose 1-phosphate <-> Dihydroxyacetone phosphate + L-Lactaldehyde  (cytosol)
   Genes: k141_26_63

37. Alkaline phosphatase, EC 3.1.3.1, 3.1.3.2
   Dihydroxyacetone phosphate + H2O -> Dihydroxyacetone + Phosphate  (cytosol)
   Genes: k141_17_7

38. Dihydroxyacetone phosphotransferase, EC 2.7.1.121
   Dihydroxyacetone + Phosphoenolpyruvate -> Dihydroxyacetone phosphate + Pyruvate  (cytosol)
   Genes: k141_17_72

39. Glycerol-3-phosphate dehydrogenase (NADP), EC 1.1.1.94
   Glycerol 3-phosphate + NADP+ <-> Dihydroxyacetone phosphate + H+ + NADPH  (cytosol)
   Genes: k141_18_27

40. Lactaldehyde dehydrogenase, EC 1.2.1.22
   H2O + L-Lactaldehyde + NAD+ -> 2 H+ + L-Lactate + NADH  (cytosol)
   Genes: k141_28_18

41. Beta-fructofuranosidase, EC 3.2.1.26
   H2O + Sucrose 6-phosphate -> D-Fructose + D-Glucose 6-phosphate  (cytosol)
   Genes: k141_32_121 or k141_32_122

42. Glycerol 2-phosphate phosphatase (periplasmic), EC 3.1.3.19
   Glycerol 2-phosphate + H2O -> Glycerol + Phosphate  (periplasm)
   Genes: k141_17_7

43. Glycerol-3-phosphatase, EC 3.1.3.2, 3.1.3.21
   Glycerol 3-phosphate + H2O -> Glycerol + Phosphate  (cytosol)
   Genes: k141_20_12

44. A-galactosidase (melibiose), EC 3.2.1.22
   H2O + Melibiose -> D-Galactose + D-Glucose  (cytosol)
   Genes: k141_13_109 or k141_3_62

45. Galactokinase, EC 2.7.1.6
   ATP + D-Galactose <-> ADP + Alpha-D-Galactose 1-phosphate + H+  (cytosol)
   Genes: k141_32_18

46. Galactitol-1-phosphate dehydrogenase, EC 1.1.1.251
   Galactitol 1-phosphate + NAD+ <-> H+ + NADH + D-Tagatose 6-phosphate  (cytosol)
   Genes: k141_10_22

47. Phosphogluconate phosphatase
   6-Phospho-D-gluconate + H2O -> D-Gluconate + Phosphate  (cytosol)
   Genes: k141_17_14

48. Hydroxypyruvate reductase (NADH), EC 1.1.1.26, 1.1.1.29, 1.1.1.81
   H+ + Hydroxypyruvate + NADH -> (R)-Glycerate + NAD+  (cytosol)
   Genes: k141_30_28 or k141_30_33

49. Hydroxypyruvate reductase (NADPH), EC 1.1.1.79, 1.1.1.81
   H+ + Hydroxypyruvate + NADPH -> (R)-Glycerate + NADP+  (cytosol)
   Genes: k141_30_33

50. Ketoinositol reductase
   2-Inosose + H+ + NADPH -> Myo-Inositol + NADP+  (cytosol)
   Genes: k141_28_51

51. B-galactosidase, EC 3.2.1.108, 3.2.1.23
   H2O + Lactose -> D-Galactose + D-Glucose  (cytosol)
   Genes: k141_28_10 or k141_28_101

52. B-galactosidase, EC 3.2.1.108, 3.2.1.23
   H2O + Lactose -> D-Galactose + D-Glucose  (periplasm)

53. Lyxose isomerase, EC 5.3.1.-
   L-Lyxose -> L-Xylulose  (cytosol)

54. L-xylulokinase, EC 2.7.1.53
   ATP + L-Xylulose -> ADP + H+ + L-Xylulose 5-phosphate  (cytosol)
   Genes: k141_26_61

55. Malate decarboxylating oxidoreductase (decarboxylating), EC 1.1.1.83
   D-Malate + NAD+ -> CO2 + NADH + Pyruvate  (cytosol)
   Genes: k141_32_10

56. 3-Methylbutanoyl-CoA:(acceptor) 2,3-oxidoreductase, EC 1.3.8.4, 1.3.8.7, 1.3.99.10
   FAD + Isovaleryl-CoA <-> 3-Methylbut-2-enoyl-CoA + FADH2  (cytosol)

57. 2-methylcitrate dehydratase, EC 4.2.1.79
   2-Methylcitrate -> Cis-2-Methylaconitate + H2O  (cytosol)

58. 2-methylisocitrate dehydratase, EC 4.2.1.99
   Cis-2-Methylaconitate + H2O <-> Methylisocitrate  (cytosol)
   Genes: k141_30_107

59. Methylmalonyl-CoA decarboxylase, EC 4.1.1.41, 4.1.1.9
   H+ + (S)-Methylmalonyl-CoA -> CO2 + Propanoyl-CoA  (cytosol)
   Genes: k141_28_276

60. Phosphate acetyltransferase, EC 2.3.1.222, 2.3.1.8
   Phosphate + Propanoyl-CoA -> CoA + Propanoyl phosphate  (cytosol)
   Genes: k141_23_5

61. Propionate kinase, EC 2.7.2.15
   ADP + Propanoyl phosphate <-> ATP + Propionate (n-C3:0)  (cytosol)
   Genes: k141_23_4

62. Maltose trehalose isomerase, EC 5.4.99.16
   Trehalose <-> Maltose  (cytosol)
   Genes: k141_28_41

63. Amylomaltase (maltotriose), EC 2.4.1.25
   Maltose + Maltotriose -> D-Glucose + Maltotetraose  (cytosol)
   Genes: k141_28_211

64. Amylomaltase (maltotetraose), EC 2.4.1.25
   Maltose + Maltotetraose -> D-Glucose + Maltopentaose  (cytosol)
   Genes: k141_28_211

65. Amylomaltase (maltopentaose), EC 2.4.1.25
   Maltose + Maltopentaose -> D-Glucose + Maltohexaose  (cytosol)
   Genes: k141_28_211

66. Amylomaltase (maltohexaose), EC 2.4.1.25
   Maltose + Maltohexaose -> D-Glucose + Maltoheptaose  (cytosol)
   Genes: k141_28_211

67. Maltodextrin glucosidase (maltoheptaose), EC 3.2.1.20
   H2O + Maltoheptaose -> D-Glucose + Maltohexaose  (cytosol)
   Genes: k141_28_41 or k141_3_62

68. Maltodextrin glucosidase (maltohexaose), EC 3.2.1.20
   H2O + Maltohexaose -> D-Glucose + Maltopentaose  (cytosol)
   Genes: k141_28_41 or k141_3_62

69. Maltodextrin glucosidase (maltopentaose), EC 3.2.1.20, 3.2.1.74
   H2O + Maltopentaose -> D-Glucose + Maltotetraose  (cytosol)
   Genes: k141_28_41 or k141_3_62

70. Maltodextrin glucosidase (maltotetraose)
   H2O + Maltotetraose -> D-Glucose + Maltotriose  (cytosol)
   Genes: k141_28_41 or k141_3_62

71. Maltodextrin glucosidase (maltotriose), EC 3.2.1.20
   H2O + Maltotriose -> D-Glucose + Maltose  (cytosol)
   Genes: k141_28_41 or k141_3_62

72. Maltodextrin phosphorylase (maltopentaose), EC 2.4.1.1
   Maltopentaose + Phosphate <-> D-Glucose 1-phosphate + Maltotetraose  (cytosol)
   Genes: k141_14_75

73. Maltodextrin phosphorylase (maltohexaose), EC 2.4.1.1
   Maltohexaose + Phosphate <-> D-Glucose 1-phosphate + Maltopentaose  (cytosol)
   Genes: k141_14_75

74. Maltodextrin phosphorylase (maltoheptaose), EC 2.4.1.1
   Maltoheptaose + Phosphate <-> D-Glucose 1-phosphate + Maltohexaose  (cytosol)
   Genes: k141_14_75

75. 2-Oxobutanoate formate lyase, EC 2.3.1.54
   2-Oxobutanoate + CoA -> Formate + Propanoyl-CoA  (cytosol)
   Genes: k141_5_10 or (k141_32_68 and k141_5_10) or (k141_5_10 and k141_5_9)

76. Oxalyl-CoA decarboxylase, EC 4.1.1.8
   H+ + Oxalyl-CoA -> CO2 + Formyl-CoA(4-)  (cytosol)

77. Phosphoglycolate phosphatase, EC 3.1.3.18
   2-Phosphoglycolate + H2O -> Glycolate + Phosphate  (cytosol)
   Genes: k141_17_14 or k141_31_30 or k141_3_76

78. Phosphomannomutase, EC 5.4.2.8
   D-Mannose 1-phosphate <-> D-Mannose 6-phosphate  (cytosol)
   Genes: k141_19_71 or k141_28_153 or k141_32_54

79. Mannose 6-phosphate phosphatase
   H2O + D-Mannose 6-phosphate -> D-Mannose + Phosphate  (cytosol)
   Genes: k141_17_93 or k141_20_12 or k141_3_76

80. Hexokinase (D-mannose:ATP), EC 2.7.1.1, 2.7.1.7
   ATP + D-Mannose -> ADP + H+ + D-Mannose 6-phosphate  (cytosol)
   Genes: k141_20_32 or k141_28_67

81. Propane-1,2-diol:NADP+ 1-oxidoreductase, EC 1.1.1
   H+ + D-Lactaldehyde + NADPH -> (R)-Propane-1,2-diol + NADP+  (cytosol)
   Genes: k141_30_6

82. Phosphopentomutase, EC 5.4.2.2, 5.4.2.7
   Alpha-D-Ribose 1-phosphate <-> Alpha-D-Ribose 5-phosphate  (cytosol)
   Genes: k141_28_153 or k141_32_54

83. Ribose 5-phosphate phosphatase
   H2O + Alpha-D-Ribose 5-phosphate -> Phosphate + D-Ribose  (cytosol)
   Genes: k141_17_93 or k141_20_12 or k141_3_76

84. Ribose 5-phosphate phosphatase
   H2O + Alpha-D-Ribose 5-phosphate -> Phosphate + D-Ribose  (periplasm)
   Genes: k141_17_7

85. Ribulose-5-Phosphate Phosphatase
   H2O + D-Ribulose 5-phosphate -> Phosphate + D-Ribulose  (cytosol)
   Genes: k141_3_76

86. Sucrose hydrolyzing enzyme, EC 2.4.1.10, 2.4.1.4, 2.4.1.9, 3.2.1.10, 3.2.1.20, 3.2.1.26, 3.2.1.48
   H2O + Sucrose -> D-Fructose + D-Glucose  (cytosol)
   Genes: k141_28_41 or k141_32_122

87. Trehalose-6-phosphate hydrolase, EC 3.2.1.122, 3.2.1.93
   H2O + Alpha,alpha'-Trehalose 6-phosphate -> D-Glucose 6-phosphate + D-Glucose  (cytosol)
   Genes: k141_28_41

88. UDPglucose 4-epimerase, EC 5.1.3.2
   UDPglucose <-> UDPgalactose  (cytosol)
   Genes: k141_13_15 or k141_20_28 or k141_28_96

Genes: k141_18_43, k141_32_48, k141_17_89, k141_32_63, k141_30_55, k141_28_94, k141_10_22, k141_28_206, k141_28_18, k141_17_7, k141_28_211, k141_26_86, k141_20_31, k141_28_67, k141_17_72, k141_26_78, k141_30_6, k141_17_93, k141_20_12, k141_3_76, k141_26_63, k141_32_121, k141_32_122, k141_18_27, k141_30_54, k141_32_18, k141_13_109, k141_3_62, k141_17_14, k141_20_32, k141_30_50, k141_30_28, k141_30_33, k141_28_51, k141_28_10, k141_28_101, k141_32_10, k141_19_45, k141_19_71, k141_30_107, k141_28_41, k141_14_75, k141_28_276, k141_5_10, k141_32_68, k141_5_9, k141_31_30, k141_28_153, k141_32_54, k141_23_4, k141_23_5, k141_7_22, k141_13_15, k141_20_28, k141_28_96, k141_26_62, k141_26_61

Subsystem: Alternate Carbon Metabolism